AGORA2 Enterococcus faecalis B1696: Heme synthesis
Organism: Enterococcus faecalis B1696
7 reactions and 2 genes.

reaction | equation | compartment | EC | gene rule | PMID
Ferrochelatase, Cytosol | Fe2+ + Protoporphyrin -> 2 H+ + Protoheme | cytosol | - | S9G_RS13755 | -
glutamate-1-semialdehyde aminotransferase | L-Glutamate 1-semialdehyde <-> 5-Amino-4-oxopentanoate | cytosol | 5.4.3.8 | - | -
Porphobilinogen Synthase | 2 5-Amino-4-oxopentanoate -> 2 H2O + H+ + Porphobilinogen | cytosol | 4.2.1.24 | - | -
Hydroxymethylbilane Synthase | H2O + 4 Porphobilinogen -> Hydroxymethylbilane + 4 Ammonium | cytosol | 2.5.1.61, 4.3.1.8 | - | -
Uroporphyrinogen-Iii Synthase | Hydroxymethylbilane -> H2O + Uroporphyrinogen III | cytosol | 4.2.1.75 | - | -
Uroporphyrinogen Decarboxylase (Uroporphyrinogen Iii) | 4 H+ + Uroporphyrinogen III -> 4 CO2 + Coproporphyrinogen III | cytosol | 4.1.1.37 | - | -
Coproporphyrinogen Oxidase (O2 Required) | Coproporphyrinogen III + 2 H+ + O2 -> 2 CO2 + 2 H2O + Protoporphyrinogen IX | cytosol | 1.3.3.3 | S9G_RS10495 | -

Genes: S9G_RS10495, S9G_RS13755